Model Exported from COBRA Toolbox (pwendering/COMMIT): Reactions with no subsystem (part 3 of 8)
Organism: an organism or community that the file does not name
1791 reactions and 842 genes.

417. MNXR97447_c
   2-Dehydro-3-deoxy-D-arabino-heptonate 7-phosphate -> 3-Dehydroquinate + Phosphate  (cytosol)
   Genes: Soil810|Soil810.peg.2581

418. MNXR97449_c
   3-Dehydroquinate -> H2O + 3-Dehydroshikimate  (cytosol)
   Genes: Soil810|Soil810.peg.2580

419. MNXR97453_c
   3-Dehydroshikimate -> H2O + 3,4-Dihydroxybenzoate  (cytosol)
   Genes: Soil810|Soil810.peg.987

420. MNXR102399_c
   3,4-Dihydroxybenzoate + O2 -> 2 H+ + Cis,cis-Butadiene-1,2,4-tricarboxylate  (cytosol)

421. MNXR101765_c
   H+ + Cis,cis-Butadiene-1,2,4-tricarboxylate -> 4-Carboxymuconolactone  (cytosol)

422. MNXR94999_c
   4-Carboxymuconolactone -> H+ + CO2 + 5-Oxo-4,5-dihydrofuran-2-acetate  (cytosol)

423. MNXR102247_c
   H2O + 5-Oxo-4,5-dihydrofuran-2-acetate -> H+ + 3-Oxoadipate  (cytosol)
   Genes: Soil810|Soil810.peg.3402

424. MNXR104378_c
   H+ + NADPH + 3-Dehydroshikimate -> NADP+ + Shikimate  (cytosol)
   Genes: Soil810|Soil810.peg.2585 or Soil810|Soil810.peg.2581

425. MNXR104379_c
   ATP + Shikimate -> H+ + Shikimate 5-phosphate + ADP  (cytosol)
   Genes: Soil810|Soil810.peg.2582

426. MNXR103226_c
   Shikimate 5-phosphate + Phosphoenolpyruvate -> 5-O-(1-Carboxyvinyl)-3-phosphoshikimate + Phosphate  (cytosol)
   Genes: Soil810|Soil810.peg.1335

427. MNXR96709_c
   5-O-(1-Carboxyvinyl)-3-phosphoshikimate -> Chorismate + Phosphate  (cytosol)
   Genes: Soil810|Soil810.peg.2583

428. MNXR95440_c
   Chorismate + L-Glutamine -> 4-amino-4-deoxychorismate + L-Glutamate  (cytosol)
   Genes: Soil810|Soil810.peg.2190 or (Soil810|Soil810.peg.2190 and Soil810|Soil810.peg.3541)

429. MNXR95436_c
   4-amino-4-deoxychorismate -> H+ + Pyruvate + 4-Aminobenzoate  (cytosol)
   Genes: Soil810|Soil810.peg.2190 or Soil810|Soil810.peg.2586

430. MNXR102427_c
   H+ + Lipoamide C8H15NOS2 + Pyruvate -> CO2 + S-Acetyldihydrolipoamide  (cytosol)
   Genes: Soil810|Soil810.peg.1715 or (Soil810|Soil810.peg.118 and Soil810|Soil810.peg.119)

431. MNXR102515_c
   H+ + CoA + Pyruvate + Flavodoxin (oxidized) - obsolete -> CO2 + Acetyl-CoA + Flavodoxin (reduced) - obsolete  (cytosol)
   Genes: Soil810|Soil810.peg.2315

432. MNXR106546_c
   Malyl CoA <-> Acetyl-CoA + Glyoxylate  (cytosol)
   Genes: Soil810|Soil810.peg.1259

433. RXN-20154_c
   Acetyl-CoA + a [protein]-L-cysteine <-> CoA + a [protein] S-acetyl-L-cysteine  (cytosol)
   Genes: Soil810|Soil810.peg.1279 or Soil810|Soil810.peg.2105 or Soil810|Soil810.peg.2205 or Soil810|Soil810.peg.1457

434. MNXR111048_c
   H2O + Acetyl-CoA + Pyruvate -> H+ + CoA + (R)-citramalate  (cytosol)
   Genes: Soil810|Soil810.peg.1534

435. MNXR108509_c
   (R)-citramalate <-> H2O + citraconate  (cytosol)
   Genes: Soil810|Soil810.peg.1560 or Soil810|Soil810.peg.1561

436. MNXR96730_c
   H2O + citraconate -> (2R,3S)-3-methylmalate  (cytosol)
   Genes: Soil810|Soil810.peg.1560 or Soil810|Soil810.peg.1561

437. MNXR106779_c
   (2R,3S)-3-methylmalate + NAD+ -> NADH + CO2 + 2-Oxobutanoate  (cytosol)
   Genes: Soil810|Soil810.peg.1523

438. MNXR134462_c
   2-Oxobutanoate + 2 Hydroxyethyl ThPP <-> 2 Aceto 2 hydroxybutanoate + Thiamine diphosphate  (cytosol)
   Genes: Soil810|Soil810.peg.1517 and Soil810|Soil810.peg.1518

439. MNXR134507_c
   2 Aceto 2 hydroxybutanoate <-> R 3 Hydroxy 3 methyl 2 oxopentanoate  (cytosol)
   Genes: Soil810|Soil810.peg.1519

440. MNXR134506_c
   2 3 Dihydroxy 3 methylvalerate + NADP+ <-> H+ + R 3 Hydroxy 3 methyl 2 oxopentanoate + NADPH  (cytosol)
   Genes: Soil810|Soil810.peg.1519

441. MNXR100903_c
   (S)-2-Aceto-2-hydroxybutanoate <-> R 3 Hydroxy 3 methyl 2 oxopentanoate  (cytosol)
   Genes: Soil810|Soil810.peg.1519

442. MNXR100905_c
   (R)-2,3-Dihydroxy-3-methylpentanoate + NADP+ <-> H+ + R 3 Hydroxy 3 methyl 2 oxopentanoate + NADPH  (cytosol)
   Genes: Soil810|Soil810.peg.1519

443. MNXR104756_c
   H2O + Thiamine diphosphate -> H+ + Thiamin monophosphate + Phosphate  (cytosol)
   Genes: Soil810|Soil810.peg.3483 or Soil810|Soil810.peg.969

444. MNXR104907_c
   ATP + Thiamin monophosphate -> Thiamine diphosphate + ADP  (cytosol)
   Genes: Soil810|Soil810.peg.1569

445. MNXR105357_c
   Lipoamide C8H15NOS2 + 3 Carboxy 1 hydroxypropyl ThPP <-> Thiamine diphosphate + S Succinyldihydrolipoamide C12H20NO4S2  (cytosol)
   Genes: Soil810|Soil810.peg.1397

446. MNXR102428_c
   H+ + Pyruvate + Thiamine diphosphate -> CO2 + 2 Hydroxyethyl ThPP  (cytosol)
   Genes: (Soil810|Soil810.peg.1518 and Soil810|Soil810.peg.1517) or Soil810|Soil810.peg.1848 or (Soil810|Soil810.peg.118 and Soil810|Soil810.peg.119)

447. MNXR107912_c
   Thiamine diphosphate + ALCTT <-> 2 Hydroxyethyl ThPP + Pyruvate  (cytosol)
   Genes: Soil810|Soil810.peg.1517 and Soil810|Soil810.peg.1518

448. MNXR117600_c
   2 Hydroxyethyl ThPP + a [pyruvate dehydrogenase E2 protein] N6-lipoyl-L-lysine -> Thiamine diphosphate + a [pyruvate dehydrogenase E2 protein] N6-S-acetyldihydrolipoyl-L-lysine  (cytosol)
   Genes: Soil810|Soil810.peg.1848 or Soil810|Soil810.peg.1974

449. MNXR105310_c
   H+ + 2-Oxoglutarate + Thiamine diphosphate -> CO2 + 3 Carboxy 1 hydroxypropyl ThPP  (cytosol)
   Genes: Soil810|Soil810.peg.1397

450. MNXR95215_c
   2-Oxobutanoate + 2 2 Hydroxyethyl ThPP <-> (S)-2-Aceto-2-hydroxybutanoate + Thiamine diphosphate  (cytosol)
   Genes: Soil810|Soil810.peg.1517 or Soil810|Soil810.peg.1518

451. MNXR119812_c
   H+ + (S)-2-Aceto-2-hydroxybutanoate + NAD(P)H -> (R)-2,3-Dihydroxy-3-methylpentanoate + NAD(P)+  (cytosol)
   Genes: Soil810|Soil810.peg.1519

452. MNXR123086_c
   CoA + Malonate semialdehyde + NAD(P)+ -> CO2 + Acetyl-CoA + NAD(P)H  (cytosol)
   Genes: Soil810|Soil810.peg.2333 or Soil810|Soil810.peg.4506

453. MNXR115935_c
   H+ + Dihydroxyacetone phosphate + NAD(P)H -> Glycerol 3-phosphate + NAD(P)+  (cytosol)
   Genes: Soil810|Soil810.peg.1564

454. MNXR118956_c
   2 D-Glucose 6-phosphate + NAD(P)+ <-> H+ + 6-phospho-D-glucono-1,5-lactone + NAD(P)H  (cytosol)
   Genes: Soil810|Soil810.peg.2437 or Soil810|Soil810.peg.4482

455. MNXR115966_c
   H+ + L-Aspartate 4-semialdehyde + NAD(P)H -> L-Homoserine + NAD(P)+  (cytosol)
   Genes: Soil810|Soil810.peg.1407

456. MNXR117346_c
   H+ + 2,5-didehydro-D-gluconate + NAD(P)H <-> 2-keto-L-gulonate + NAD(P)+  (cytosol)
   Genes: Soil810|Soil810.peg.2637 or Soil810|Soil810.peg.1007

457. MNXR100735_c
   L-Homoserine + NAD+ <-> H+ + NADH + L-Aspartate 4-semialdehyde  (cytosol)
   Genes: Soil810|Soil810.peg.1407

458. MNXR100734_c
   L-Homoserine + NADP+ <-> H+ + L-Aspartate 4-semialdehyde + NADPH  (cytosol)
   Genes: Soil810|Soil810.peg.1407

459. MNXR113514_c
   Pyruvate + L-Aspartate 4-semialdehyde -> H+ + H2O + (2S,4S)-4-hydroxy-2,3,4,5-tetrahydrodipicolinate  (cytosol)
   Genes: Soil810|Soil810.peg.1735

460. MNXR108728_c
   H+ + (2S,4S)-4-hydroxy-2,3,4,5-tetrahydrodipicolinate + NAD(P)H -> H2O + tetrahydrodipicolinate + NAD(P)+  (cytosol)
   Genes: Soil810|Soil810.peg.1721

461. MNXR100737_c
   ATP + L-Homoserine -> H+ + O-Phospho-L-homoserine + ADP  (cytosol)
   Genes: Soil810|Soil810.peg.1409

462. MNXR104846_c
   O-Phospho-L-homoserine + H2O -> L-Threonine + Phosphate  (cytosol)
   Genes: Soil810|Soil810.peg.1408

463. MNXR104833_c
   L-Threonine -> Glycine + Acetaldehyde  (cytosol)
   Genes: Soil810|Soil810.peg.2032

464. MNXR100067_c
   H+ + Glycine + Lipoylprotein S2X -> CO2 + S Aminomethyldihydrolipoylprotein CH6NS2X  (cytosol)
   Genes: Soil810|Soil810.peg.2264

465. MNXR100068_c
   5,6,7,8-Tetrahydrofolate + S Aminomethyldihydrolipoylprotein CH6NS2X -> Ammonium + 5,10-Methylenetetrahydrofolate + Dihydrolipolprotein H2S2X  (cytosol)
   Genes: Soil810|Soil810.peg.1528 or Soil810|Soil810.peg.1979

466. MNXR100069_c
   NAD+ + Dihydrolipolprotein H2S2X -> H+ + NADH + Lipoylprotein S2X  (cytosol)
   Genes: Soil810|Soil810.peg.2633 and Soil810|Soil810.peg.28

467. MNXR100142_c
   L-Serine + 5,6,7,8-Tetrahydrofolate <-> 5,10-Methylenetetrahydrofolate + H2O + Glycine  (cytosol)
   Genes: Soil810|Soil810.peg.1423

468. MNXR101702_c
   5,10-Methylenetetrahydrofolate + H2O + 3-Methyl-2-oxobutanoate -> 5,6,7,8-Tetrahydrofolate + 2-Dehydropantoate  (cytosol)
   Genes: Soil810|Soil810.peg.1954

469. MNXR95639_c
   10-Formyltetrahydrofolate + 5-Amino-1-(5-Phospho-D-ribosyl)imidazole-4-carboxamide <-> 5-Formamido-1-(5-phospho-D-ribosyl)imidazole-4-carboxamide + 5,6,7,8-Tetrahydrofolate  (cytosol)

470. MNXR100783_c
   IMP + H2O <-> 5-Formamido-1-(5-phospho-D-ribosyl)imidazole-4-carboxamide  (cytosol)

471. MNXR139287_c
   10-Formyltetrahydrofolate + 5-Amino-1-(5-Phospho-D-ribosyl)imidazole-4-carboxamide <-> 5-Formamido-1-(5-phospho-D-ribosyl)imidazole-4-carboxamide + Tetrahydrofolate  (cytosol)
   Genes: Soil810|Soil810.peg.2726 and Soil810|Soil810.peg.2726

472. MNXR141852_c
   H2O + Glycine + 5 10 Methylenetetrahydrofolate <-> L-Serine + Tetrahydrofolate  (cytosol)
   Genes: Soil810|Soil810.peg.1423

473. MNXR104332_c
   H+ + ATP + L-Serine <-> Diphosphate + L-seryl-AMP  (cytosol)
   Genes: Soil810|Soil810.peg.2166

474. MNXR97933_c
   3 L-seryl-AMP + 3 (2,3-Dihydroxybenzoyl)adenylate -> 9 H+ + 6 AMP + Enterochelin  (cytosol)
   Genes: Soil810|Soil810.peg.2266

475. MNXR97934_c
   3 H2O + Enterochelin -> 3 H+ + 3 2,3-dihydroxybenzoylserine  (cytosol)
   Genes: Soil810|Soil810.peg.3669

476. MNXR97370_c
   2,3-dihydroxybenzoylserine + H2O -> H+ + 2,3-Dihydroxybenzoate + L-Serine  (cytosol)

477. MNXR97369_c
   ATP + 2,3-Dihydroxybenzoate -> Diphosphate + (2,3-Dihydroxybenzoyl)adenylate  (cytosol)

478. MNXR111244_c
   6 ATP + 3 2,3-Dihydroxybenzoate + 3 L-Serine -> 3 H+ + 6 Diphosphate + 6 AMP + Enterochelin  (cytosol)
   Genes: Soil810|Soil810.peg.1487 or Soil810|Soil810.peg.214 or Soil810|Soil810.peg.2166

479. MNXR97938_c
   H2O + Enterochelin -> 2-3-dihydroxybenzoylserine trimer  (cytosol)
   Genes: Soil810|Soil810.peg.3669

480. MNXR97376_c
   2-3-dihydroxybenzoylserine trimer + H2O -> 2-3-dihydroxybenzoylserine dimer + 2,3-dihydroxybenzoylserine  (cytosol)

481. MNXR97375_c
   2-3-dihydroxybenzoylserine dimer + H2O -> 2 2,3-dihydroxybenzoylserine  (cytosol)

482. MNXR104339_c
   L-Serine -> Ammonium + Pyruvate  (cytosol)
   Genes: Soil810|Soil810.peg.3760

483. MNXR103066_c
   CoA + Pyruvate + 2 Oxidized ferredoxin -> H+ + CO2 + Acetyl-CoA + 2 Reduced ferredoxin  (cytosol)

484. MNXR109914_c
   2 H+ + 1-hydroxy-2-methyl-2-(E)-butenyl 4-diphosphate + 2 Reduced ferredoxin -> H2O + Isopentenyl diphosphate + 2 Oxidized ferredoxin  (cytosol)
   Genes: Soil810|Soil810.peg.1194

485. MNXR106859_c
   CoA + 2-Oxoglutarate + 4 Oxidized ferredoxin <-> H+ + CO2 + Succinyl-CoA + 4 Reduced ferredoxin  (cytosol)
   Genes: Soil810|Soil810.peg.593 or Soil810|Soil810.peg.594

486. MNXR111778_c
   2 H+ + 1-hydroxy-2-methyl-2-(E)-butenyl 4-diphosphate + 2 Reduced ferredoxin -> Dimethylallyl diphosphate + H2O + 2 Oxidized ferredoxin  (cytosol)
   Genes: Soil810|Soil810.peg.1194

487. MNXR100551_c
   H2 + 4 Oxidized ferredoxin <-> 2 H+ + 4 Reduced ferredoxin  (cytosol)
   Genes: Soil810|Soil810.peg.573 or Soil810|Soil810.peg.577 or Soil810|Soil810.peg.598 or Soil810|Soil810.peg.4320

488. MNXR100245_c
   2 H+ + 2-Oxoglutarate + L-Glutamine + 4 Reduced ferredoxin -> 4 L-Glutamate + 4 Oxidized ferredoxin  (cytosol)
   Genes: Soil810|Soil810.peg.2519

489. MNXR113463_c
   H2O + 2 L-Glutamate + 4 Oxidized ferredoxin -> 2 H+ + 2 Ammonium + 2-Oxoglutarate + 4 Reduced ferredoxin  (cytosol)
   Genes: Soil810|Soil810.peg.2519

490. MNXR112205_c
   H+ + 2-C-methyl-D-erythritol 2,4-cyclodiphosphate + 4 Reduced ferredoxin -> H2O + 1-hydroxy-2-methyl-2-(E)-butenyl 4-diphosphate + 4 Oxidized ferredoxin  (cytosol)
   Genes: Soil810|Soil810.peg.1658

491. MNXR104324_c
   3 H2O + hydrogen selenide + 12 Oxidized ferredoxin <-> 8 H+ + selenite + 12 Reduced ferredoxin  (cytosol)
   Genes: Soil810|Soil810.peg.3638

492. MNXR100551_c_r
   2 H+ + 4 Reduced ferredoxin -> H2 + 4 Oxidized ferredoxin  (cytosol)
   Genes: Soil810|Soil810.peg.573 or Soil810|Soil810.peg.577 or Soil810|Soil810.peg.598 or Soil810|Soil810.peg.4320

493. MNXR97880_c
   H2 + 2 Ferredoxin (oxidized) 2[4Fe-4S] <-> 2 H+ + 2 Ferredoxin (reduced) 2[4Fe-4S]  (cytosol)

494. MNXR102613_c
   H2 + O2 + Phenylacetyl-CoA -> 1,2-Dihydroxy-1,2-dihydrophenylacetyl-CoA  (cytosol)
   Genes: (Soil810|Soil810.peg.2851 and Soil810|Soil810.peg.2852 and Soil810|Soil810.peg.4419) or (Soil810|Soil810.peg.1727 and Soil810|Soil810.peg.1729 and Soil810|Soil810.peg.1730 and Soil810|Soil810.peg.1731) or (Soil810|Soil810.peg.1728 and Soil810|Soil810.peg.1729 and Soil810|Soil810.peg.1730 and Soil810|Soil810.peg.1731) or (Soil810|Soil810.peg.1727 and Soil810|Soil810.peg.1728 and Soil810|Soil810.peg.1729 and Soil810|Soil810.peg.1730 and Soil810|Soil810.peg.1731)

495. MNXR97429_c
   CoA + 2 H2O + 1,2-Dihydroxy-1,2-dihydrophenylacetyl-CoA -> H+ + H2 + Acetyl-CoA + (3S)-3-Hydroxyadipyl-CoA  (cytosol)
   Genes: Soil810|Soil810.peg.1246 and Soil810|Soil810.peg.712

496. MNXR123189_c
   Acetyl-CoA + a [BCCP dimer]-N6-carboxybiotinyl-L-lysine -> Malonyl-CoA + a [BCCP dimer]-N6-biotinyl-L-lysine  (cytosol)
   Genes: Soil810|Soil810.peg.4282

497. R11671_c
   Acetyl-CoA + Malonyl-CoA <-> Dodecanoyl ACP  (cytosol)
   Genes: Soil810|Soil810.peg.3931 or Soil810|Soil810.peg.2206 or Soil810|Soil810.peg.2382 or Soil810|Soil810.peg.1844 or Soil810|Soil810.peg.1841 or Soil810|Soil810.peg.1843

498. MNXR135724_c
   H+ + 1-dodecanoyl-sn-glycerol 3-phosphate + Dodecanoyl ACP -> 1,2-didodecanoyl-sn-glycerol 3-phosphate + Acyl carrier protein  (cytosol)
   Genes: Soil810|Soil810.peg.2845 or Soil810|Soil810.peg.376 or Soil810|Soil810.peg.2028 or Soil810|Soil810.peg.2243 or Soil810|Soil810.peg.1563 or Soil810|Soil810.peg.273

499. MNXR109082_c
   Malonyl-[acyl-carrier protein] + Dodecanoyl ACP -> CO2 + 3-Oxotetradecanoyl-[acyl-carrier protein] + Acyl carrier protein  (cytosol)
   Genes: (Soil810|Soil810.peg.1841 and Soil810|Soil810.peg.1843) or Soil810|Soil810.peg.1671

500. MNXR135825_c
   Dodecanoyl ACP + Glycerol 3-phosphate -> 1-dodecanoyl-sn-glycerol 3-phosphate + Acyl carrier protein  (cytosol)
   Genes: Soil810|Soil810.peg.2879

501. MNXR135842_c
   H2O + 1-dodecanoyl-sn-glycerol 3-phosphate <-> H+ + ddca + Glycerol 3-phosphate  (cytosol)
   Genes: Soil810|Soil810.peg.3275

502. MNXR120051_c
   CoA + ATP + ddca -> Diphosphate + AMP + Dodecanoyl-CoA (n-C12:0CoA)  (cytosol)
   Genes: Soil810|Soil810.peg.2022

503. MNXR99128_c
   H2O + Dodecanoyl-CoA (n-C12:0CoA) -> H+ + CoA + Dodecanoate (n-C12:0)  (cytosol)
   Genes: Soil810|Soil810.peg.2804

504. MNXR99854_c
   Glycerol 3-phosphate + Dodecanoyl-ACP (n-C12:0ACP) -> 1-dodecanoyl-sn-glycerol 3-phosphate + Acyl carrier protein  (cytosol)

505. MNXR99855_c
   Glycerol 3-phosphate + Myristoyl-ACP (n-C14:0ACP) -> 1-tetradecanoyl-sn-glycerol 3-phosphate + Acyl carrier protein  (cytosol)

506. MNXR120587_c
   H+ + Tetradecanoyl-CoA (n-C14:0CoA) + 1-tetradecanoyl-sn-glycerol 3-phosphate -> CoA + 1,2-ditetradecanoyl-sn-glycerol 3-phosphate  (cytosol)
   Genes: Soil810|Soil810.peg.273 or Soil810|Soil810.peg.2243 or Soil810|Soil810.peg.1563 or Soil810|Soil810.peg.2845 or Soil810|Soil810.peg.376 or Soil810|Soil810.peg.2028

507. MNXR135843_c
   H2O + 1-tetradecanoyl-sn-glycerol 3-phosphate <-> H+ + Myristic acid + Glycerol 3-phosphate  (cytosol)
   Genes: Soil810|Soil810.peg.3275

508. MNXR126663_c
   CoA + ATP + Myristic acid -> H+ + Diphosphate + AMP + Tetradecanoyl-CoA (n-C14:0CoA)  (cytosol)
   Genes: Soil810|Soil810.peg.4312 or Soil810|Soil810.peg.2022 or Soil810|Soil810.peg.1282 or Soil810|Soil810.peg.3896 or Soil810|Soil810.peg.214 or Soil810|Soil810.peg.3793 or Soil810|Soil810.peg.1487 or Soil810|Soil810.peg.1693 or Soil810|Soil810.peg.1674 or Soil810|Soil810.peg.2893

509. MNXR102591_c
   CDP-1,2-ditetradec-7-enoylglycerol + Glycerol 3-phosphate -> H+ + CMP + Phosphatidylglycerophosphate (ditetradec-7-enoyl, n-C14:1)  (cytosol)

510. MNXR102592_c
   CDP-1,2-dihexadecanoylglycerol + Glycerol 3-phosphate -> H+ + CMP + Phosphatidylglycerophosphate (dihexadecanoyl, n-C16:0)  (cytosol)
   Genes: Soil810|Soil810.peg.1748 or Soil810|Soil810.peg.2255

511. MNXR135846_c
   H2O + 1-octadec-11-enoyl-sn-glycerol 3-phosphate <-> 2 H+ + octadecenoate + Glycerol 3-phosphate  (cytosol)
   Genes: Soil810|Soil810.peg.3275

512. MNXR142316_c
   H2O + L 2 Lysophosphatidylethanolamine <-> H+ + octadecenoate + Glycerophosphoethanolamine  (cytosol)
   Genes: Soil810|Soil810.peg.3275

513. MNXR99877_c
   NADP+ + Glycerol 3-phosphate <-> H+ + NADPH + Dihydroxyacetone phosphate  (cytosol)
   Genes: Soil810|Soil810.peg.1564

514. MNXR99459_c
   D-Fructose 1,6-bisphosphate <-> Glyceraldehyde 3-phosphate + Dihydroxyacetone phosphate  (cytosol)
   Genes: Soil810|Soil810.peg.3982 or Soil810|Soil810.peg.688

515. MNXR138326_c
   D-Fructose 6-phosphate <-> Dihydroxyacetone + Glyceraldehyde 3-phosphate  (cytosol)

516. MNXR97364_c
   Dihydroxyacetone + Phosphoenolpyruvate -> Pyruvate + Dihydroxyacetone phosphate  (cytosol)
   Genes: Soil810|Soil810.peg.3270

517. MNXR103067_c
   H2O + Pyruvate + Ubiquinone-8 -> CO2 + Ubiquinol-8 + Acetate  (cytosol)
   Genes: Soil810|Soil810.peg.1055

518. MNXR138033_c
   H+ + Thiosulfate + O Acetyl L homoserine C6H11NO4 + 2 Reduced thioredoxin <-> 3 Sulfite + 2 Oxidized thioredoxin + Acetate + L-Homocysteine  (cytosol)
   Genes: Soil810|Soil810.peg.4369 or Soil810|Soil810.peg.2677

519. MNXR104963_c
   Thiosulfate + 2 Reduced glutathione <-> Sulfite + Oxidized glutathione + Hydrogen sulfide  (cytosol)

520. MNXR121322_c
   H+ + 3 Sulfite + an electron-transfer quinone + hydrogen sulfide <-> Thiosulfate + an electron-transfer quinol  (cytosol)
   Genes: Soil810|Soil810.peg.1622

521. MNXR95622_c
   Thiosulfate + O Acetyl L homoserine C6H11NO4 + Reduced thioredoxin -> H+ + Sulfite + Homocysteine + Oxidized thioredoxin + Acetate  (cytosol)
   Genes: Soil810|Soil810.peg.1856 or Soil810|Soil810.peg.2677

522. MNXR104649_c
   3 Sulfite + H2O + O2 -> GALACTOSYLCERAMIDE-SULFATE + Hydrogen peroxide  (cytosol)
   Genes: Soil810|Soil810.peg.737

523. MNXR95863_c
   Adenosine 5'-phosphosulfate + ATP <-> bis(5'-adenosyl) tetraphosphate + GALACTOSYLCERAMIDE-SULFATE  (cytosol)
   Genes: Soil810|Soil810.peg.2212

524. MNXR95435_c
   H+ + ATP + ADP <-> bis(5'-adenosyl) tetraphosphate + Phosphate  (cytosol)
   Genes: Soil810|Soil810.peg.2212

525. MNXR113515_c
   Thiosulfate + 2 a menaquinol <-> 3 Sulfite + 2 a menaquinone + hydrogen sulfide  (cytosol)
   Genes: Soil810|Soil810.peg.1891 or Soil810|Soil810.peg.4389

526. MNXR110957_c
   O-Phospho-L-serine + hydrogen sulfide -> L-Cysteine + Phosphate  (cytosol)
   Genes: Soil810|Soil810.peg.175

527. MNXR100074_c
   ATP + L-Cysteine + L-Glutamate -> H+ + Gamma-L-Glutamyl-L-cysteine + ADP + Phosphate  (cytosol)
   Genes: Soil810|Soil810.peg.2889

528. MNXR100450_c
   Glycine + ATP + Gamma-L-Glutamyl-L-cysteine -> H+ + Reduced glutathione + ADP + Phosphate  (cytosol)
   Genes: Soil810|Soil810.peg.973

529. MNXR100355_c
   (R)-S-Lactoylglutathione <-> Methylglyoxal + Reduced glutathione  (cytosol)

530. MNXR95788_c
   H+ + Methylglyoxal + NADPH -> Acetol + NADP+  (cytosol)
   Genes: Soil810|Soil810.peg.2637 or Soil810|Soil810.peg.2914 or Soil810|Soil810.peg.3750

531. MNXR95789_c
   H+ + Acetol + NADPH -> (S)-Propane-1,2-diol + NADP+  (cytosol)

532. MNXR95714_c
   H+ + NADH + L-Lactaldehyde <-> (S)-Propane-1,2-diol + NAD+  (cytosol)
   Genes: Soil810|Soil810.peg.1788

533. MNXR100354_c
   H2O + Methylglyoxal -> H+ + D-Lactate  (cytosol)
   Genes: Soil810|Soil810.peg.2395 or Soil810|Soil810.peg.1540 or Soil810|Soil810.peg.2411 or Soil810|Soil810.peg.1870 or Soil810|Soil810.peg.2155 or Soil810|Soil810.peg.1877 or Soil810|Soil810.peg.949 or Soil810|Soil810.peg.1640

534. MNXR101281_c
   L-Lactate <-> D-Lactate  (cytosol)

535. MNXR140040_c
   D-Lactate + 2 Cytochromes-C-Oxidized -> 2 H+ + Pyruvate + 4 Ferrocytochrome C  (cytosol)
   Genes: Soil810|Soil810.peg.1701 or Soil810|Soil810.peg.1093

536. MNXR103068_c
   H+ + H2O + Pyruvate + 1.5 O2 + Phosphate -> CO2 + 2 Hydrogen peroxide + Acetyl phosphate  (cytosol)

537. MNXR103140_c
   H2O + Pyruvate + ATP -> 2 H+ + AMP + Phosphoenolpyruvate + Phosphate  (cytosol)
   Genes: Soil810|Soil810.peg.838

538. MNXR97932_c
   D-Glycerate 2-phosphate <-> H2O + Phosphoenolpyruvate  (cytosol)
   Genes: Soil810|Soil810.peg.786

539. MNXR103096_c
   CO2 + H2O + Phosphoenolpyruvate -> H+ + Oxaloacetate + Phosphate  (cytosol)
   Genes: Soil810|Soil810.peg.758

540. MNXR107146_c
   Oxaloacetate + Pretyrosine <-> L-Aspartate + Prephenate  (cytosol)
   Genes: Soil810|Soil810.peg.275 or Soil810|Soil810.peg.111

541. MNXR95495_c
   IMP + L-Aspartate + GTP -> 2 H+ + GDP + N6-(1,2-Dicarboxyethyl)-AMP + Phosphate  (cytosol)
   Genes: Soil810|Soil810.peg.3979

542. MNXR95493_c
   N6-(1,2-Dicarboxyethyl)-AMP <-> AMP + Fumarate  (cytosol)
   Genes: Soil810|Soil810.peg.76

543. MNXR108966_c
   (S)-2-[5-Amino-1-(5-phospho-D-ribosyl)imidazole-4-carboxamido]succinate <-> 5-Amino-1-(5-Phospho-D-ribosyl)imidazole-4-carboxamide + Fumarate  (cytosol)
   Genes: Soil810|Soil810.peg.76

544. MNXR95494_c
   SAICAR <-> H+ + 5-Amino-1-(5-Phospho-D-ribosyl)imidazole-4-carboxamide + Fumarate  (cytosol)
   Genes: Soil810|Soil810.peg.76

545. MNXR138059_c
   N(omega)-(L-Arginino)succinate <-> L-Arginine + Fumarate  (cytosol)
   Genes: Soil810|Soil810.peg.1847 or Soil810|Soil810.peg.3023

546. MNXR96981_c
   Cyanophycin (multi-Larginyl-poli [L--aspartic acid]) polimer (n) + 2 ATP + L-Aspartate + L-Arginine -> 2 H+ + Cyanophycin (multi-Larginyl-poli [L--aspartic acid]) polimer (n+2) + 2 ADP + 2 Phosphate  (cytosol)
   Genes: Soil810|Soil810.peg.2380

547. MNXR96980_c
   Cyanophycin (multi-Larginyl-poli [L--aspartic acid]) polimer (n+2) + 2 H2O -> Cyanophycin (multi-Larginyl-poli [L--aspartic acid]) polimer (n) + L-Aspartate + L-Arginine  (cytosol)
   Genes: Soil810|Soil810.peg.2379

548. MNXR138060_c
   L-Citrulline + ATP + L-Aspartate -> H+ + Diphosphate + AMP + N(omega)-(L-Arginino)succinate  (cytosol)
   Genes: Soil810|Soil810.peg.1847

549. MNXR96059_c
   H2O + ATP + L-Glutamine + L-Aspartate -> H+ + Diphosphate + AMP + L-Asparagine + L-Glutamate  (cytosol)
   Genes: Soil810|Soil810.peg.4313

550. MNXR96056_c
   L-Asparagine + H2O -> Ammonium + L-Aspartate  (cytosol)
   Genes: Soil810|Soil810.peg.919

551. MNXR96077_c
   H+ + L-Aspartate -> CO2 + Beta-Alanine  (cytosol)
   Genes: Soil810|Soil810.peg.3836 or Soil810|Soil810.peg.486 or Soil810|Soil810.peg.958

552. MNXR102345_c
   Beta-Alanine + ATP + (R)-Pantoate -> H+ + Diphosphate + AMP + (R)-Pantothenate  (cytosol)
   Genes: Soil810|Soil810.peg.485

553. MNXR103050_c
   ATP + (R)-Pantothenate -> H+ + D-4'-Phosphopantothenate + ADP  (cytosol)
   Genes: Soil810|Soil810.peg.2624 or Soil810|Soil810.peg.4355

554. MNXR103118_c
   D-4'-Phosphopantothenate + L-Cysteine + CTP -> H+ + CDP + N-((R)-4-Phosphopantothenoyl)-L-cysteine + Phosphate  (cytosol)
   Genes: Soil810|Soil810.peg.2560

555. MNXR97047_c
   ATP + CMP <-> CDP + ADP  (cytosol)
   Genes: Soil810|Soil810.peg.2242 or Soil810|Soil810.peg.485

556. MNXR104064_c
   CDP + Reduced thioredoxin -> Oxidized thioredoxin + H2O + DCDP  (cytosol)
   Genes: Soil810|Soil810.peg.2729 or Soil810|Soil810.peg.2907 or Soil810|Soil810.peg.3489

557. MNXR104766_c
   H+ + Oxidized thioredoxin + NADPH -> NADP+ + Reduced thioredoxin  (cytosol)
   Genes: Soil810|Soil810.peg.2455 or Soil810|Soil810.peg.2729 or Soil810|Soil810.peg.3414 or Soil810|Soil810.peg.3488 or Soil810|Soil810.peg.3489 or Soil810|Soil810.peg.4101

558. MNXR101484_c
   L-Methionine Sulfoxide + Reduced thioredoxin -> Oxidized thioredoxin + H2O + L-Methionine  (cytosol)
   Genes: Soil810|Soil810.peg.2729 or Soil810|Soil810.peg.3489 or Soil810|Soil810.peg.4378 or (Soil810|Soil810.peg.2729 and Soil810|Soil810.peg.4378) or (Soil810|Soil810.peg.3489 and Soil810|Soil810.peg.4378)

559. MNXR101407_c
   H2O + ATP + L-Methionine -> Diphosphate + S-Adenosyl-L-methionine + Phosphate  (cytosol)
   Genes: Soil810|Soil810.peg.2559

560. MNXR138506_c
   S-Adenosyl-L-methionine + L-Homocysteine -> H+ + S-Adenosyl-L-homocysteine + L-Methionine  (cytosol)
   Genes: Soil810|Soil810.peg.542

561. MNXR138021_c
   S-Adenosyl-L-homocysteine + H2O -> Adenosine + L-Homocysteine  (cytosol)
   Genes: Soil810|Soil810.peg.1361

562. MNXR138591_c
   5-Methyltetrahydrofolate + L-Homocysteine -> H+ + L-Methionine + 5,6,7,8-Tetrahydrofolate  (cytosol)
   Genes: Soil810|Soil810.peg.2343 or Soil810|Soil810.peg.3002

563. MNXR101479_c
   Hydrogen peroxide + L-Methionine -> H2O + L-Methionine Sulfoxide  (cytosol)
   Genes: none (spontaneous)

564. MNXR138590_c
   Hydrogen peroxide + L-Methionine -> H2O + L-methionine-R-sulfoxide  (cytosol)
   Genes: none (spontaneous)

565. MNXR138594_c
   L-methionine-R-sulfoxide + Reduced thioredoxin -> Oxidized thioredoxin + H2O + L-Methionine  (cytosol)
   Genes: Soil810|Soil810.peg.2114 or Soil810|Soil810.peg.2729 or Soil810|Soil810.peg.3489

566. MNXR141853_c
   Homocysteine + 5-Methyltetrahydrofolate <-> L-Methionine + Tetrahydrofolate  (cytosol)
   Genes: Soil810|Soil810.peg.2343

567. O-succinylhomoserine lyase (methanethiol) (RXN-18602_c)
   methanethiol + O-Succinyl-L-homoserine <-> H+ + Succinate + L-Methionine  (cytosol)
   Genes: Soil810|Soil810.peg.1565

568. MNXR138153_c
   Benzylsuccinate + Succinyl-CoA <-> Succinate + Benzylsuccinyl-CoA  (cytosol)
   Genes: Soil810|Soil810.peg.3053

569. MNXR104614_c
   4 H+ + Benzoate + Succinyl-CoA <-> Benzoyl-CoA + Succinate  (cytosol)
   Genes: Soil810|Soil810.peg.501

570. MNXR104615_c
   4-Hydroxybenzoate + Succinyl-CoA <-> Succinate + 4 hydroxybenoyl CoA C28H36N7O18P3S  (cytosol)
   Genes: Soil810|Soil810.peg.501

571. MNXR104635_c
   CoA + Succinate + ATP <-> ADP + Phosphate + Succinyl-CoA  (cytosol)
   Genes: Soil810|Soil810.peg.4261 or (Soil810|Soil810.peg.4292 and Soil810|Soil810.peg.4293)

572. MNXR100741_c
   L-Homoserine + Succinyl-CoA -> CoA + O-Succinyl-L-homoserine  (cytosol)

573. MNXR104380_c
   L-Cysteine + O-Succinyl-L-homoserine -> H+ + Succinate + L-Cystathionine  (cytosol)
   Genes: Soil810|Soil810.peg.1565 or (Soil810|Soil810.peg.1856 and Soil810|Soil810.peg.4369)

574. MNXR99641_c
   Ubiquinone-8 + Succinate <-> Ubiquinol-8 + Fumarate  (cytosol)
   Genes: Soil810|Soil810.peg.4211 or Soil810|Soil810.peg.4208 or Soil810|Soil810.peg.4212 or (Soil810|Soil810.peg.4209 and Soil810|Soil810.peg.4208) or Soil810|Soil810.peg.4211

575. MNXR96093_c
   L-Aspartate + Fumarate -> H+ + Succinate + Iminoaspartate  (cytosol)
   Genes: Soil810|Soil810.peg.487

576. MNXR119044_c
   Succinate + an electron-transfer quinone -> Fumarate + an electron-transfer quinol  (cytosol)
   Genes: Soil810|Soil810.peg.4208

577. MNXR96369_c
   Toluene + Fumarate <-> Benzylsuccinate  (cytosol)

578. MNXR96368_c
   Benzylsuccinate + Succinyl-CoA <-> Succinate + (R)-benzylsuccinyl-CoA  (cytosol)
   Genes: Soil810|Soil810.peg.3053

579. MNXR116240_c
   2 a menaquinol + Fumarate <-> 2 a menaquinone + Succinate  (cytosol)
   Genes: Soil810|Soil810.peg.4211

580. MNXR123256_c
   H+ + NADH + 2 a menaquinone -> 2 a menaquinol + NAD+  (cytosol)
   Genes: Soil810|Soil810.peg.571 or Soil810|Soil810.peg.572 or Soil810|Soil810.peg.575 or Soil810|Soil810.peg.583 or Soil810|Soil810.peg.603

581. MNXR117388_c
   O2 + 4 a menaquinol -> 4 a menaquinone + 2 H2O  (cytosol)
   Genes: Soil810|Soil810.peg.2008

582. MNXR106516_c
   Succinate + NAD+ <-> H+ + NADH + Fumarate  (cytosol)
   Genes: Soil810|Soil810.peg.4208

583. MNXR99637_c
   Menaquinol 8 + Fumarate -> Succinate + Menaquinone 8  (cytosol)
   Genes: Soil810|Soil810.peg.4208 or Soil810|Soil810.peg.4209

584. MNXR106517_c
   Succinyl-CoA + (S)-malate <-> Malyl CoA + Succinate  (cytosol)
   Genes: Soil810|Soil810.peg.3053

585. MNXR106887_c
   CoA + ATP + (S)-malate <-> Malyl CoA + ADP + Phosphate  (cytosol)
   Genes: Soil810|Soil810.peg.4292 or Soil810|Soil810.peg.4293

586. MNXR113939_c
   Malyl CoA + H2O -> H+ + CoA + (S)-malate  (cytosol)
   Genes: Soil810|Soil810.peg.1260

587. MNXR99705_c
   (S)-malate <-> H2O + Fumarate  (cytosol)
   Genes: Soil810|Soil810.peg.589 or Soil810|Soil810.peg.1182

588. MNXR99705_c
   H2O + Fumarate <-> L-Malate  (cytosol)
   Genes: Soil810|Soil810.peg.1182 or Soil810|Soil810.peg.589

589. MNXR101446_c
   NAD+ + L-Malate -> NADH + CO2 + Pyruvate  (cytosol)
   Genes: Soil810|Soil810.peg.1344

590. MNXR104504_c
   Pyruvate + L-Serine <-> L-Alanine + Hydroxypyruvate  (cytosol)
   Genes: Soil810|Soil810.peg.1092

591. MNXR138901_c
   ATP + L-Alanine + UDP-N-acetylmuramate -> H+ + ADP + Phosphate + UDP-N-acetylmuramoyl-L-alanine  (cytosol)
   Genes: Soil810|Soil810.peg.2976

592. MNXR138900_c
   ATP + D-Glutamate + UDP-N-acetylmuramoyl-L-alanine -> H+ + ADP + Phosphate + UDP-N-acetylmuramoyl-L-alanyl-D-glutamate  (cytosol)
   Genes: Soil810|Soil810.peg.2973

593. MNXR138890_c
   ATP + Meso-2,6-Diaminoheptanedioate + UDP-N-acetylmuramoyl-L-alanyl-D-glutamate -> H+ + UDP-N-acetylmuramoyl-L-alanyl-D-gamma-glutamyl-meso-2,6-diaminopimelate + ADP + Phosphate  (cytosol)
   Genes: Soil810|Soil810.peg.2970

594. MNXR109004_c
   UDP-N-acetylmuramoyl-L-alanyl-D-gamma-glutamyl-meso-2,6-diaminopimelate + ATP + D-Alanyl-D-alanine -> H+ + UDP-N-acetylmuramoyl-L-alanyl-D-glutamyl-meso-2,6-diaminopimeloyl-D-alanyl-D-alanine + ADP + Phosphate  (cytosol)
   Genes: Soil810|Soil810.peg.2971

595. MNXR109725_c
   UDP-N-acetylmuramoyl-L-alanyl-D-glutamyl-meso-2,6-diaminopimeloyl-D-alanyl-D-alanine + di-trans,octa-cis-undecaprenyl phosphate -> Undecaprenyl-diphospho-N-acetylmuramoyl-L-alanyl-D-glutamyl-meso-2,6-diaminopimeloyl-D-alanyl-D-alanine + UMP  (cytosol)
   Genes: Soil810|Soil810.peg.2972

596. MNXR132731_c
   Undecaprenyl phosphate + UDPMurAcoyl L Ala D gamma Glu L Lys D Ala D Ala <-> MurAcoyl L Ala D gamma Glu L Lys D Ala D Ala diphospho undecaprenol + UMP  (cytosol)
   Genes: Soil810|Soil810.peg.2972

597. MNXR109724_c
   UDPMurAcoyl L Ala D gamma Glu L Lys D Ala D Ala + di-trans,octa-cis-undecaprenyl phosphate <-> MurAcoyl L Ala D gamma Glu L Lys D Ala D Ala diphospho undecaprenol + UMP  (cytosol)
   Genes: Soil810|Soil810.peg.2972

598. MNXR95251_c
   Undecaprenyl phosphate + UDP-N-acetyl-D-glucosamine <-> Undecaprenyl diphospho N acetyl glucosamine + UMP  (cytosol)
   Genes: Soil810|Soil810.peg.1424

599. MNXR112349_c
   UDP-N-acetyl-D-glucosamine + di-trans,octa-cis-undecaprenyl phosphate <-> Undecaprenyl diphospho N acetyl glucosamine + UMP  (cytosol)
   Genes: Soil810|Soil810.peg.1424

600. MNXR105118_c
   ATP + UMP -> UDP + ADP  (cytosol)
   Genes: Soil810|Soil810.peg.1628

601. MNXR95618_c
   L-Alanine + Glyoxylate <-> Pyruvate + Glycine  (cytosol)
   Genes: Soil810|Soil810.peg.1092 and Soil810|Soil810.peg.1092

602. MNXR95865_c
   Malonate semialdehyde + L-Alanine <-> Beta-Alanine + Pyruvate  (cytosol)
   Genes: Soil810|Soil810.peg.1642

603. MNXR95748_c
   2 H+ + NADH + Beta-Alanine <-> H2O + 3 Aminopropanal + NAD+  (cytosol)
   Genes: Soil810|Soil810.peg.1788 or Soil810|Soil810.peg.2626 or Soil810|Soil810.peg.168 or Soil810|Soil810.peg.2625

604. MNXR141944_c
   Beta-Alanine + ATP + Pantoate -> 2 H+ + Diphosphate + AMP + (R)-Pantothenate  (cytosol)
   Genes: Soil810|Soil810.peg.485

605. MNXR95862_c
   Beta-Alanine + 2-Oxoglutarate <-> Malonate semialdehyde + L-Glutamate  (cytosol)
   Genes: Soil810|Soil810.peg.951

606. MNXR101665_c
   CoA + Malonate semialdehyde + NAD+ -> NADH + CO2 + Acetyl-CoA  (cytosol)
   Genes: Soil810|Soil810.peg.2333

607. MNXR109490_c
   Acetyl-CoA + D-Glucosamine 1-phosphate -> H+ + CoA + N-acetyl-alpha-D-glucosamine 1-phosphate  (cytosol)
   Genes: Soil810|Soil810.peg.775

608. MNXR106519_c
   H+ + UTP + N-acetyl-alpha-D-glucosamine 1-phosphate -> Diphosphate + 2 UDP-N-acetyl-D-glucosamine  (cytosol)
   Genes: Soil810|Soil810.peg.775

609. MNXR138898_c
   UDP-N-acetyl-D-glucosamine + Phosphoenolpyruvate -> Phosphate + UDP-N-acetyl-3-O-(1-carboxyvinyl)-D-glucosamine  (cytosol)
   Genes: Soil810|Soil810.peg.1442 or Soil810|Soil810.peg.2103

610. MNXR138902_c
   H+ + NADPH + UDP-N-acetyl-3-O-(1-carboxyvinyl)-D-glucosamine -> NADP+ + UDP-N-acetylmuramate  (cytosol)
   Genes: Soil810|Soil810.peg.1078

611. MNXR136005_c
   ATP + L-alanine-D-glutamate-meso-2,6-diaminoheptanedioate + UDP-N-acetylmuramate -> H+ + UDP-N-acetylmuramoyl-L-alanyl-D-gamma-glutamyl-meso-2,6-diaminopimelate + ADP + Phosphate  (cytosol)

612. MNXR105032_c
   UDP-N-acetyl-D-glucosamine + Phosphoenolpyruvate <-> UDP N acetylglucosamine enolpyruvate + Phosphate  (cytosol)
   Genes: Soil810|Soil810.peg.1442 or Soil810|Soil810.peg.2103

613. MNXR141983_c
   NADP+ + UDP MurNAc <-> H+ + UDP N acetylglucosamine enolpyruvate + NADPH  (cytosol)
   Genes: Soil810|Soil810.peg.1078

614. MNXR141027_c
   H+ + UDP N acetylglucosamine enolpyruvate + NADPH -> NADP+ + UDP-N-acetyl-α-D-muramate  (cytosol)
   Genes: Soil810|Soil810.peg.1078

615. MNXR141024_c
   ATP + L-Alanine + UDP-N-acetyl-α-D-muramate -> H+ + UDP-N-acetyl-alpha-D-muramoyl-L-alanine + ADP + Phosphate  (cytosol)
   Genes: Soil810|Soil810.peg.2976

616. MNXR105038_c
   UDP-N-acetyl-alpha-D-muramoyl-L-alanine + ATP + D-Glutamate -> H+ + ADP + Phosphate + UDP-N-acetyl-alpha-D-muramoyl-L-alanyl-D-glutamate  (cytosol)
   Genes: Soil810|Soil810.peg.2973

617. MNXR107722_c
   ATP + Meso-2,6-Diaminoheptanedioate + UDP-N-acetyl-alpha-D-muramoyl-L-alanyl-D-glutamate -> H+ + UDP-N-acetylmuramoyl-L-alanyl-D-gamma-glutamyl-meso-2,6-diaminopimelate + ADP + Phosphate  (cytosol)
   Genes: Soil810|Soil810.peg.2970

618. MNXR108012_c
   UDP-N-acetyl-α-D-muramate + NAD+ <-> H+ + NADH + UDP N acetylglucosamine enolpyruvate  (cytosol)
   Genes: Soil810|Soil810.peg.1078

619. MNXR95363_c
   H2O + Acetyl-CoA -> H+ + CoA + Acetate  (cytosol)
   Genes: Soil810|Soil810.peg.501

620. MNXR95637_c
   L-Cysteine + O Acetyl L homoserine C6H11NO4 <-> Acetate + L-Cystathionine  (cytosol)
   Genes: Soil810|Soil810.peg.4369

621. MNXR95265_c
   O Acetyl L homoserine C6H11NO4 + L-selenocysteine <-> Acetate + L-selenocystathionine  (cytosol)
   Genes: Soil810|Soil810.peg.4369

622. MNXR104316_c
   H2O + L-selenocystathionine <-> Ammonium + Pyruvate + seleno-L-homocysteine  (cytosol)
   Genes: Soil810|Soil810.peg.2014

623. MNXR105217_c
   L-Valine + Pyruvate <-> 3-Methyl-2-oxobutanoate + L-Alanine  (cytosol)
   Genes: Soil810|Soil810.peg.3065

624. MNXR102173_c
   CoA + 3-Methyl-2-oxobutanoate + NAD+ -> NADH + CO2 + Isobutyryl-CoA  (cytosol)
   Genes: Soil810|Soil810.peg.118 or Soil810|Soil810.peg.1975 or Soil810|Soil810.peg.2102

625. MNXR115069_c
   Isobutyryl-CoA + an [apo BCAA dehydrogenase E2 protein] N6-dihydrolipoyl-L-lysine <-> BCAA-dehydrogenase-2MP-DH-lipoyl + CoA  (cytosol)
   Genes: Soil810|Soil810.peg.1974

626. MNXR114962_c
   H+ + 3-Methyl-2-oxobutanoate + an [apo BCAA dehydrogenase E2 protein] N6-lipoyl-L-lysine <-> BCAA-dehydrogenase-2MP-DH-lipoyl + CO2  (cytosol)
   Genes: Soil810|Soil810.peg.118

627. MNXR95319_c
   H+ + FAD + Isobutyryl-CoA -> FADH2 + 2-Methylprop-2-enoyl-CoA  (cytosol)
   Genes: Soil810|Soil810.peg.2645

628. MNXR141870_c
   H2O + 3-Methyl-2-oxobutanoate + 5 10 Methylenetetrahydrofolate <-> 2-Dehydropantoate + Tetrahydrofolate  (cytosol)
   Genes: Soil810|Soil810.peg.1954

629. MNXR139016_c
   ATP + Formate + Tetrahydrofolate <-> 10-Formyltetrahydrofolate + ADP + Phosphate  (cytosol)
   Genes: Soil810|Soil810.peg.1771

630. MNXR99669_c
   H2O + 10-Formyltetrahydrofolate -> H+ + Formate + 5,6,7,8-Tetrahydrofolate  (cytosol)
   Genes: Soil810|Soil810.peg.2882

631. MNXR99475_c
   Formate + NAD+ -> NADH + CO2  (cytosol)
   Genes: Soil810|Soil810.peg.1891 or (Soil810|Soil810.peg.1263 and Soil810|Soil810.peg.3768)

632. MNXR99616_c
   Oxalate + Formyl-CoA <-> Formate + Oxalyl-CoA  (cytosol)
   Genes: Soil810|Soil810.peg.3053

633. MNXR99672_c
   ATP + Formate + 5,6,7,8-Tetrahydrofolate -> 10-Formyltetrahydrofolate + ADP + Phosphate  (cytosol)
   Genes: Soil810|Soil810.peg.1771

634. MNXR99623_c
   10-Formyltetrahydrofolate + N1-(5-Phospho-D-ribosyl)glycinamide <-> H+ + N2-Formyl-N1-(5-phospho-D-ribosyl)glycinamide + 5,6,7,8-Tetrahydrofolate  (cytosol)
   Genes: Soil810|Soil810.peg.4289

635. MNXR138721_c
   H2O + ATP + L-Glutamine + N2-Formyl-N1-(5-phospho-D-ribosyl)glycinamide -> H+ + 2-(Formamido)-N1-(5-phospho-D-ribosyl)acetamidine + ADP + L-Glutamate + Phosphate  (cytosol)
   Genes: Soil810|Soil810.peg.3965 or (Soil810|Soil810.peg.3963 and Soil810|Soil810.peg.3964)

636. MNXR138720_c
   ATP + 2-(Formamido)-N1-(5-phospho-D-ribosyl)acetamidine -> 2 H+ + 5-amino-1-(5-phospho-D-ribosyl)imidazole + ADP + Phosphate  (cytosol)
   Genes: Soil810|Soil810.peg.3953